Fatty acid degradation - Klebsiella pneumoniae 30684/NJST258_2
KEGG pathway kps00071
Organism: Klebsiella pneumoniae 30684/NJST258_2 (Prokaryotes > Bacteria > Enterobacteria > Klebsiella)
Derived from the reference map by orthology, which does not show that the pathway is active here.
Class: Metabolism > Lipid metabolism

beta-Oxidation (module M00087, complete in this genome)
(1) Palmitoyl-CoA => trans-Hexadec-2-enoyl-CoA. Palmitoyl-CoA + FAD <=> trans-Hexadec-2-enoyl-CoA + FADH2 (R01279, EC 1.3.99.-). Catalysed by acyl-CoA dehydrogenase: KPNJ2_04437.
(2) trans-Hexadec-2-enoyl-CoA <=> (S)-3-Hydroxyhexadecanoyl-CoA. (S)-3-Hydroxyhexadecanoyl-CoA <=> trans-Hexadec-2-enoyl-CoA + H2O (R04738, EC 4.2.1.17). Catalysed by enoyl-CoA hydratase: KPNJ2_03023; 3-hydroxyacyl-CoA dehydrogenase / enoyl-CoA hydratase / 3-hydroxybutyryl-CoA epimerase: KPNJ2_01584; 3-hydroxyacyl-CoA dehydrogenase / enoyl-CoA hydratase / 3-hydroxybutyryl-CoA epimerase / enoyl-CoA isomerase: KPNJ2_05210.
(3) (S)-3-Hydroxyhexadecanoyl-CoA <=> 3-Oxopalmitoyl-CoA. (S)-3-Hydroxyhexadecanoyl-CoA + NAD+ <=> 3-Oxopalmitoyl-CoA + NADH + H+ (R04737, EC 1.1.1.35). Catalysed by 3-hydroxyacyl-CoA dehydrogenase / enoyl-CoA hydratase / 3-hydroxybutyryl-CoA epimerase: KPNJ2_01584; 3-hydroxyacyl-CoA dehydrogenase / enoyl-CoA hydratase / 3-hydroxybutyryl-CoA epimerase / enoyl-CoA isomerase: KPNJ2_05210.
(4) 3-Oxopalmitoyl-CoA <=> Tetradecanoyl-CoA + Acetyl-CoA. Tetradecanoyl-CoA + Acetyl-CoA <=> CoA + 3-Oxopalmitoyl-CoA (R03991, EC 2.3.1.16). Catalysed by acetyl-CoA acyltransferase: KPNJ2_01583, KPNJ2_05211.
(5) Tetradecanoyl-CoA => trans-Tetradec-2-enoyl-CoA. Tetradecanoyl-CoA + FAD <=> trans-Tetradec-2-enoyl-CoA + FADH2 (R03990, EC 1.3.99.-). Catalysed by acyl-CoA dehydrogenase: KPNJ2_04437.
(6) trans-Tetradec-2-enoyl-CoA <=> (S)-3-Hydroxytetradecanoyl-CoA. (S)-3-Hydroxytetradecanoyl-CoA <=> trans-Tetradec-2-enoyl-CoA + H2O (R04740, EC 4.2.1.17). Catalysed by enoyl-CoA hydratase: KPNJ2_03023; 3-hydroxyacyl-CoA dehydrogenase / enoyl-CoA hydratase / 3-hydroxybutyryl-CoA epimerase: KPNJ2_01584; 3-hydroxyacyl-CoA dehydrogenase / enoyl-CoA hydratase / 3-hydroxybutyryl-CoA epimerase / enoyl-CoA isomerase: KPNJ2_05210.
(7) (S)-3-Hydroxytetradecanoyl-CoA <=> 3-Oxotetradecanoyl-CoA. (S)-3-Hydroxytetradecanoyl-CoA + NAD+ <=> 3-Oxotetradecanoyl-CoA + NADH (R04739, EC 1.1.1.35). Catalysed by 3-hydroxyacyl-CoA dehydrogenase / enoyl-CoA hydratase / 3-hydroxybutyryl-CoA epimerase: KPNJ2_01584; 3-hydroxyacyl-CoA dehydrogenase / enoyl-CoA hydratase / 3-hydroxybutyryl-CoA epimerase / enoyl-CoA isomerase: KPNJ2_05210.
(8) 3-Oxotetradecanoyl-CoA <=> Lauroyl-CoA + Acetyl-CoA. Lauroyl-CoA + Acetyl-CoA <=> CoA + 3-Oxotetradecanoyl-CoA (R03858, EC 2.3.1.16). Catalysed by acetyl-CoA acyltransferase: KPNJ2_01583, KPNJ2_05211.
(9) Lauroyl-CoA => 2-trans-Dodecenoyl-CoA. Lauroyl-CoA + FAD <=> 2-trans-Dodecenoyl-CoA + FADH2 (R03857, EC 1.3.99.-). Catalysed by acyl-CoA dehydrogenase: KPNJ2_04437.
(10) 2-trans-Dodecenoyl-CoA <=> (S)-3-Hydroxydodecanoyl-CoA. (S)-3-Hydroxydodecanoyl-CoA <=> 2-trans-Dodecenoyl-CoA + H2O (R04170, EC 4.2.1.17). Catalysed by enoyl-CoA hydratase: KPNJ2_03023; 3-hydroxyacyl-CoA dehydrogenase / enoyl-CoA hydratase / 3-hydroxybutyryl-CoA epimerase: KPNJ2_01584; 3-hydroxyacyl-CoA dehydrogenase / enoyl-CoA hydratase / 3-hydroxybutyryl-CoA epimerase / enoyl-CoA isomerase: KPNJ2_05210.
(11) (S)-3-Hydroxydodecanoyl-CoA <=> 3-Oxododecanoyl-CoA. (S)-3-Hydroxydodecanoyl-CoA + NAD+ <=> 3-Oxododecanoyl-CoA + NADH + H+ (R04741, EC 1.1.1.35). Catalysed by 3-hydroxyacyl-CoA dehydrogenase / enoyl-CoA hydratase / 3-hydroxybutyryl-CoA epimerase: KPNJ2_01584; 3-hydroxyacyl-CoA dehydrogenase / enoyl-CoA hydratase / 3-hydroxybutyryl-CoA epimerase / enoyl-CoA isomerase: KPNJ2_05210.
(12) 3-Oxododecanoyl-CoA <=> Decanoyl-CoA + Acetyl-CoA. Decanoyl-CoA + Acetyl-CoA <=> CoA + 3-Oxododecanoyl-CoA (R04742, EC 2.3.1.16). Catalysed by acetyl-CoA acyltransferase: KPNJ2_01583, KPNJ2_05211.
(13) Decanoyl-CoA => trans-Dec-2-enoyl-CoA. Decanoyl-CoA + FAD <=> trans-Dec-2-enoyl-CoA + FADH2 (R04754, EC 1.3.99.-). Catalysed by acyl-CoA dehydrogenase: KPNJ2_04437.
(14) trans-Dec-2-enoyl-CoA <=> (S)-Hydroxydecanoyl-CoA. (S)-Hydroxydecanoyl-CoA <=> trans-Dec-2-enoyl-CoA + H2O (R04744, EC 4.2.1.17). Catalysed by enoyl-CoA hydratase: KPNJ2_03023; 3-hydroxyacyl-CoA dehydrogenase / enoyl-CoA hydratase / 3-hydroxybutyryl-CoA epimerase: KPNJ2_01584; 3-hydroxyacyl-CoA dehydrogenase / enoyl-CoA hydratase / 3-hydroxybutyryl-CoA epimerase / enoyl-CoA isomerase: KPNJ2_05210.
(15) (S)-Hydroxydecanoyl-CoA <=> 3-Oxodecanoyl-CoA. Reaction R04743. No gene is listed for this step.
(16) 3-Oxodecanoyl-CoA <=> Octanoyl-CoA + Acetyl-CoA. Octanoyl-CoA + Acetyl-CoA <=> CoA + 3-Oxodecanoyl-CoA (R03778, EC 2.3.1.16). Catalysed by acetyl-CoA acyltransferase: KPNJ2_01583, KPNJ2_05211.
(17) Octanoyl-CoA => trans-Oct-2-enoyl-CoA. Octanoyl-CoA + FAD <=> trans-Oct-2-enoyl-CoA + FADH2 (R03777, EC 1.3.99.-). Catalysed by acyl-CoA dehydrogenase: KPNJ2_04437.
(18) trans-Oct-2-enoyl-CoA <=> (S)-3-Hydroxyoctanoyl-CoA. (S)-3-Hydroxyoctanoyl-CoA <=> trans-Oct-2-enoyl-CoA + H2O (R04746, EC 4.2.1.17). Catalysed by enoyl-CoA hydratase: KPNJ2_03023; 3-hydroxyacyl-CoA dehydrogenase / enoyl-CoA hydratase / 3-hydroxybutyryl-CoA epimerase: KPNJ2_01584; 3-hydroxyacyl-CoA dehydrogenase / enoyl-CoA hydratase / 3-hydroxybutyryl-CoA epimerase / enoyl-CoA isomerase: KPNJ2_05210.
(19) (S)-3-Hydroxyoctanoyl-CoA <=> 3-Oxooctanoyl-CoA. (S)-3-Hydroxyoctanoyl-CoA + NAD+ <=> 3-Oxooctanoyl-CoA + NADH + H+ (R04745, EC 1.1.1.35). Catalysed by 3-hydroxyacyl-CoA dehydrogenase / enoyl-CoA hydratase / 3-hydroxybutyryl-CoA epimerase: KPNJ2_01584; 3-hydroxyacyl-CoA dehydrogenase / enoyl-CoA hydratase / 3-hydroxybutyryl-CoA epimerase / enoyl-CoA isomerase: KPNJ2_05210.
(20) 3-Oxooctanoyl-CoA <=> Hexanoyl-CoA + Acetyl-CoA. Hexanoyl-CoA + Acetyl-CoA <=> CoA + 3-Oxooctanoyl-CoA (R04747, EC 2.3.1.16). Catalysed by acetyl-CoA acyltransferase: KPNJ2_01583, KPNJ2_05211.
(21) Hexanoyl-CoA => trans-Hex-2-enoyl-CoA. Hexanoyl-CoA + FAD <=> trans-Hex-2-enoyl-CoA + FADH2 (R04751, EC 1.3.99.-). Catalysed by acyl-CoA dehydrogenase: KPNJ2_04437.
(22) trans-Hex-2-enoyl-CoA <=> (S)-Hydroxyhexanoyl-CoA. (S)-Hydroxyhexanoyl-CoA <=> trans-Hex-2-enoyl-CoA + H2O (R04749, EC 4.2.1.17). Catalysed by enoyl-CoA hydratase: KPNJ2_03023; 3-hydroxyacyl-CoA dehydrogenase / enoyl-CoA hydratase / 3-hydroxybutyryl-CoA epimerase: KPNJ2_01584; 3-hydroxyacyl-CoA dehydrogenase / enoyl-CoA hydratase / 3-hydroxybutyryl-CoA epimerase / enoyl-CoA isomerase: KPNJ2_05210.
(23) (S)-Hydroxyhexanoyl-CoA <=> 3-Oxohexanoyl-CoA. (S)-Hydroxyhexanoyl-CoA + NAD+ <=> 3-Oxohexanoyl-CoA + NADH + H+ (R04748, EC 1.1.1.35). Catalysed by 3-hydroxyacyl-CoA dehydrogenase / enoyl-CoA hydratase / 3-hydroxybutyryl-CoA epimerase: KPNJ2_01584; 3-hydroxyacyl-CoA dehydrogenase / enoyl-CoA hydratase / 3-hydroxybutyryl-CoA epimerase / enoyl-CoA isomerase: KPNJ2_05210.
(24) 3-Oxohexanoyl-CoA <=> Butanoyl-CoA + Acetyl-CoA. Acetyl-CoA + Butanoyl-CoA <=> CoA + 3-Oxohexanoyl-CoA (R01177, EC 2.3.1.16, 2.3.1.9). Catalysed by acetyl-CoA C-acetyltransferase: KPNJ2_01005, KPNJ2_02373, KPNJ2_02762; acetyl-CoA acyltransferase: KPNJ2_01583, KPNJ2_05211.
(25) Butanoyl-CoA => Crotonoyl-CoA. Butanoyl-CoA + FAD <=> FADH2 + Crotonoyl-CoA (R01175, EC 1.3.99.-). Catalysed by acyl-CoA dehydrogenase: KPNJ2_04437.
(26) Crotonoyl-CoA <=> (S)-3-Hydroxybutanoyl-CoA. (S)-3-Hydroxybutanoyl-CoA <=> Crotonoyl-CoA + H2O (R03026, EC 4.2.1.17). Catalysed by enoyl-CoA hydratase: KPNJ2_03023; 3-hydroxyacyl-CoA dehydrogenase / enoyl-CoA hydratase / 3-hydroxybutyryl-CoA epimerase: KPNJ2_01584; 3-hydroxyacyl-CoA dehydrogenase / enoyl-CoA hydratase / 3-hydroxybutyryl-CoA epimerase / enoyl-CoA isomerase: KPNJ2_05210.
(27) (S)-3-Hydroxybutanoyl-CoA <=> Acetoacetyl-CoA. (S)-3-Hydroxybutanoyl-CoA + NAD+ <=> Acetoacetyl-CoA + NADH + H+ (R01975, EC 1.1.1.35). Catalysed by 3-hydroxyacyl-CoA dehydrogenase / enoyl-CoA hydratase / 3-hydroxybutyryl-CoA epimerase: KPNJ2_01584; 3-hydroxyacyl-CoA dehydrogenase / enoyl-CoA hydratase / 3-hydroxybutyryl-CoA epimerase / enoyl-CoA isomerase: KPNJ2_05210.
(28) Acetoacetyl-CoA <=> Acetyl-CoA. 2 Acetyl-CoA <=> CoA + Acetoacetyl-CoA (R00238, EC 2.3.1.16, 2.3.1.9). Catalysed by acetyl-CoA C-acetyltransferase: KPNJ2_01005, KPNJ2_02373, KPNJ2_02762; acetyl-CoA acyltransferase: KPNJ2_01583, KPNJ2_05211.

Further reactions
Hexadecanoic acid <=> Palmitoyl-CoA. ATP + Hexadecanoic acid + CoA <=> AMP + Palmitoyl-CoA + Diphosphate (R01280, EC 6.2.1.3). Catalysed by long-chain-fatty-acid---CoA ligase: KPNJ2_02068.
(S)-3-Hydroxybutanoyl-CoA <=> (R)-3-Hydroxybutanoyl-CoA (R03276, EC 5.1.2.3). Catalysed by 3-hydroxyacyl-CoA dehydrogenase / enoyl-CoA hydratase / 3-hydroxybutyryl-CoA epimerase: KPNJ2_01584; 3-hydroxyacyl-CoA dehydrogenase / enoyl-CoA hydratase / 3-hydroxybutyryl-CoA epimerase / enoyl-CoA isomerase: KPNJ2_05210.
Acyl-carrier protein + Long-chain fatty acid <=> Long-chain acyl-[acyl-carrier protein]. ATP + Long-chain fatty acid + Acyl-carrier protein <=> AMP + Diphosphate + Long-chain acyl-[acyl-carrier protein] (R01406, EC 6.2.1.20). Catalysed by acyl-[acyl-carrier-protein]-phospholipid O-acyltransferase / long-chain-fatty-acid--[acyl-carrier-protein] ligase: KPNJ2_01029.
cis,cis-3,6-Dodecadienoyl-CoA <=> trans,cis-Lauro-2,6-dienoyl-CoA (R04756, EC 5.3.3.8). Catalysed by 3-hydroxyacyl-CoA dehydrogenase / enoyl-CoA hydratase / 3-hydroxybutyryl-CoA epimerase / enoyl-CoA isomerase: KPNJ2_05210.
Primary alcohol <=> Aldehyde. Primary alcohol + NAD+ <=> Aldehyde + NADH + H+ (R00623, EC 1.1.1.1). Catalysed by alcohol dehydrogenase: KPNJ2_05347; S-(hydroxymethyl)glutathione dehydrogenase / alcohol dehydrogenase: KPNJ2_02475, KPNJ2_05585; acetaldehyde dehydrogenase / alcohol dehydrogenase: KPNJ2_02208; alcohol dehydrogenase, propanol-preferring: KPNJ2_02581.
Oxidized rubredoxin => Reduced rubredoxin. 2 Reduced rubredoxin + NAD+ + H+ <=> 2 Oxidized rubredoxin + NADH (R02000, EC 1.18.1.3). Catalysed by 3-phenylpropionate/trans-cinnamate dioxygenase ferredoxin reductase component: KPNJ2_00902.

Modules complete in this genome
beta-Oxidation, acyl-CoA synthesis (M00086)
beta-Oxidation (M00087)
